Pyrimidine synthesis in Lactobacillus plantarum JDM1
Subsystem of AGORA2 Lactobacillus plantarum JDM1, a genome-scale metabolic model of Lactobacillus plantarum JDM1, version 2.01. It holds 23 reactions and 19 genes.
Reactions are grouped by the subsystem they have in other AGORA2 strains.

- 2 ATP + L-glutamine + H2O + Bicarbonate -> 2 ADP + Carbamoyl phosphate + L-glutamate + 2 H+ + phosphate in the cytoplasm. Carbamoyl-Phosphate Synthase (Glutamine-Hydrolysing) (EC 6.3.5.5), encoded by 644042.3.1502_4.peg or 644042.3.1503_1.peg or 644042.3.2185_1.peg or 644042.3.2186_4.peg or 644042.3.421_1.peg or 644042.3.422_4.peg.
- L-aspartate + Carbamoyl phosphate -> N-Carbamoyl-L-aspartate + H+ + phosphate in the cytoplasm. aspartate carbamoyltransferase (EC 2.1.3.2), encoded by 644042.3.2188_5.peg.
- (S)-dihydroorotate + H2O <-> N-Carbamoyl-L-aspartate + H+ in the cytoplasm. Dihydroorotase (EC 3.5.2.3), encoded by 644042.3.2187_6.peg.
- ATP + L-glutamine + H2O + UTP -> ADP + CTP + L-glutamate + 2 H+ + phosphate in the cytoplasm. CTP Synthase (Glutamine) (EC 6.3.4.2), encoded by 644042.3.400_19.peg.
- (S)-dihydroorotate + Fumarate -> Orotate + Succinate in the cytoplasm. Fumarate dependent DHORD (EC 1.3.98.1), encoded by 644042.3.2184_9.peg.
- Orotate + 5-Phospho-alpha-D-ribose 1-diphosphate -> Orotidine 5-phosphate + Diphosphate in the cytoplasm. Orotidine-5-phosphate pyrophosphate phosphoribosyltransferase (EC 2.4.2.10), encoded by 644042.3.2182_13.peg.
- H+ + Orotidine 5-phosphate -> CO2 + UMP in the cytoplasm. Orotidine-5-Phosphate Decarboxylase (EC 4.1.1.23), encoded by 644042.3.2183_14.peg.
- (S)-dihydroorotate + O2 -> Hydrogen peroxide + Orotate in the cytoplasm. (S)-Dihydroorotateoxygen oxidoreductase (EC 1.3.3.1), encoded by 644042.15.peg.2235.
- ATP + Uridine -> ADP + H+ + UMP in the cytoplasm. Uridine Kinase (ATP:Uridine) (EC 2.7.1.213, 2.7.1.48), encoded by 644042.15.peg.1341.
- Cytidine + dCTP -> CMP + dCDP + H+ in the cytoplasm. cytidine kinase (dCTP:Cytidine) (EC 2.7.1.48), encoded by 644042.15.peg.1341.
- Cytidine + dUTP -> CMP + dUDP + H+ in the cytoplasm. cytidine kinase (dUTP:Cytidine) (EC 2.7.1.48), encoded by 644042.15.peg.1341.
- Cytidine + dATP -> CMP + dADP + H+ in the cytoplasm. cytidine kinase (dATP:Cytidine) (EC 2.7.1.48), encoded by 644042.15.peg.1341.
- Cytidine + dGTP -> CMP + dGDP + H+ in the cytoplasm. cytidine kinase (dGTP:Cytidine) (EC 2.7.1.48), encoded by 644042.15.peg.1341.
- Cytidine + dTTP -> CMP + dTDP + H+ in the cytoplasm. cytidine kinase (dTTP:Cytidine) (EC 2.7.1.48), encoded by 644042.15.peg.1341.
- GTP + Uridine -> GDP + H+ + UMP in the cytoplasm. uridine kinase (GTP:Uridine) (EC 2.7.1.48), encoded by 644042.15.peg.1341.
- ITP(3-) + Uridine -> H+ + IDP(3-) + UMP in the cytoplasm. uridine kinase (ITP:Uridine) (EC 2.7.1.48), encoded by 644042.15.peg.1341.
- Uridine + UTP -> H+ + UDP + UMP in the cytoplasm. uridine kinase (UTP:Uridine) (EC 2.7.1.48), encoded by 644042.15.peg.1341.
- dCTP + Uridine -> dCDP + H+ + UMP in the cytoplasm. uridine kinase (dCTP:Uridine) (EC 2.7.1.48), encoded by 644042.15.peg.1341.
- dUTP + Uridine -> dUDP + H+ + UMP in the cytoplasm. uridine kinase (dUTP:Uridine) (EC 2.7.1.48), encoded by 644042.15.peg.1341.
- dATP + Uridine -> dADP + H+ + UMP in the cytoplasm. uridine kinase (dATP:Uridine) (EC 2.7.1.48), encoded by 644042.15.peg.1341.
- dGTP + Uridine -> dGDP + H+ + UMP in the cytoplasm. uridine kinase (dGTP:Uridine) (EC 2.7.1.48), encoded by 644042.15.peg.1341.
- dTTP + Uridine -> dTDP + H+ + UMP in the cytoplasm. uridine kinase (dTTP:Uridine) (EC 2.7.1.48), encoded by 644042.15.peg.1341.
- alpha-D-Ribose 5-phosphate + uracil <-> H2O + Pseudouridine 5-phosphate in the cytoplasm. yUMP synthetase (EC 4.2.1.70), encoded by (644042.15.peg.904 and 644042.15.peg.1738) or (644042.15.peg.1137 and 644042.15.peg.1537 and 644042.15.peg.1631).

Genes: 644042.3.2188_5.peg, 644042.3.1502_4.peg, 644042.3.1503_1.peg, 644042.3.2185_1.peg, 644042.3.2186_4.peg, 644042.3.421_1.peg, 644042.3.422_4.peg, 644042.3.400_19.peg, 644042.3.2184_9.peg, 644042.15.peg.2235, 644042.3.2187_6.peg, 644042.3.2183_14.peg, 644042.3.2182_13.peg, 644042.15.peg.1341, 644042.15.peg.904, 644042.15.peg.1738, 644042.15.peg.1137, 644042.15.peg.1537, 644042.15.peg.1631